Transport, periplasmatic in Escherichia coli EC1734 (part 5 of 5)
Subsystem of AGORA2 Escherichia coli EC1734, a genome-scale metabolic model of Escherichia coli EC1734, version 2.01. It holds 1139 reactions.

923. beta-glucuronidase reaction product export SKF 104557  (N-Despropyl Ropinirole), periplasmatic
   SKF 104557 (N-Despropyl Ropinirole) [cytosol] => SKF 104557 (N-Despropyl Ropinirole) [periplasm]

924. SKF 104557  (N-Despropyl Ropinirole) diffusion extracellular to periplasm
   SKF 104557 (N-Despropyl Ropinirole) [extracellular space] <=> SKF 104557 (N-Despropyl Ropinirole) [periplasm]

925. SKF 96990 Glucuronide diffusion extracellular to periplasm
   SKF 96990 Glucuronide [extracellular space] <=> SKF 96990 Glucuronide [periplasm]

926. Glucuronate transport in via proton symport SKF 96990 Glucuronide, periplasmatic
   proton [periplasm] + SKF 96990 Glucuronide [periplasm] => proton [cytosol] + SKF 96990 Glucuronide [cytosol]

927. beta-glucuronidase reaction product export SKF 96990, periplasmatic
   SKF 96990 [cytosol] => SKF 96990 [periplasm]

928. SKF 96990 diffusion extracellular to periplasm
   SKF 96990 [extracellular space] <=> SKF 96990 [periplasm]

929. SKF 89124 Glucuronide diffusion extracellular to periplasm
   SKF 89124 Glucuronide [extracellular space] <=> SKF 89124 Glucuronide [periplasm]

930. Glucuronate transport in via proton symport SKF 89124 Glucuronide, periplasmatic
   proton [periplasm] + SKF 89124 Glucuronide [periplasm] => proton [cytosol] + SKF 89124 Glucuronide [cytosol]

931. beta-glucuronidase reaction product export Hydroxy Ropinirole, periplasmatic
   Hydroxy Ropinirole [cytosol] => Hydroxy Ropinirole [periplasm]

932. Hydroxy Ropinirole diffusion extracellular to periplasm
   Hydroxy Ropinirole [extracellular space] <=> Hydroxy Ropinirole [periplasm]

933. rosuvastatin-glucuronide diffusion extracellular to periplasm
   rosuvastatin-glucuronide [extracellular space] <=> rosuvastatin-glucuronide [periplasm]

934. Glucuronate transport in via proton symport rosuvastatin-glucuronide, periplasmatic
   proton [periplasm] + rosuvastatin-glucuronide [periplasm] => proton [cytosol] + rosuvastatin-glucuronide [cytosol]

935. beta-glucuronidase reaction product export rosuvastatin, periplasmatic
   rosuvastatin [cytosol] => rosuvastatin [periplasm]

936. rosuvastatin diffusion extracellular to periplasm
   rosuvastatin [extracellular space] <=> rosuvastatin [periplasm]

937. R-6-Hydroxywarfarin Glucuronate diffusion extracellular to periplasm
   R-6-Hydroxywarfarin Glucuronate [extracellular space] <=> R-6-Hydroxywarfarin Glucuronate [periplasm]

938. Glucuronate transport in via proton symport R-6-Hydroxywarfarin Glucuronate, periplasmatic
   R-6-Hydroxywarfarin Glucuronate [periplasm] + proton [periplasm] => R-6-Hydroxywarfarin Glucuronate [cytosol] + proton [cytosol]

939. beta-glucuronidase reaction product export R-6-Hydroxywarfarin, periplasmatic
   R-6-Hydroxywarfarin [cytosol] => R-6-Hydroxywarfarin [periplasm]

940. R-6-Hydroxywarfarin diffusion extracellular to periplasm
   R-6-Hydroxywarfarin [extracellular space] <=> R-6-Hydroxywarfarin [periplasm]

941. R-7-Hydroxy Warfarin Glucuronate diffusion extracellular to periplasm
   R-7-Hydroxy Warfarin Glucuronate [extracellular space] <=> R-7-Hydroxy Warfarin Glucuronate [periplasm]

942. Glucuronate transport in via proton symport R-7-Hydroxy Warfarin Glucuronate, periplasmatic
   R-7-Hydroxy Warfarin Glucuronate [periplasm] + proton [periplasm] => R-7-Hydroxy Warfarin Glucuronate [cytosol] + proton [cytosol]

943. beta-glucuronidase reaction product export R-7-Hydroxywarfarin, periplasmatic
   R-7-Hydroxywarfarin [cytosol] => R-7-Hydroxywarfarin [periplasm]

944. R-7-Hydroxywarfarin diffusion extracellular to periplasm
   R-7-Hydroxywarfarin [extracellular space] <=> R-7-Hydroxywarfarin [periplasm]

945. R-8-Hydroxywarfarin Glucuronate diffusion extracellular to periplasm
   R-8-Hydroxywarfarin Glucuronate [extracellular space] <=> R-8-Hydroxywarfarin Glucuronate [periplasm]

946. Glucuronate transport in via proton symport R-8-Hydroxywarfarin Glucuronate, periplasmatic
   R-8-Hydroxywarfarin Glucuronate [periplasm] + proton [periplasm] => R-8-Hydroxywarfarin Glucuronate [cytosol] + proton [cytosol]

947. beta-glucuronidase reaction product export R-8-Hydroxywarfarin, periplasmatic
   R-8-Hydroxywarfarin [cytosol] => R-8-Hydroxywarfarin [periplasm]

948. R-8-Hydroxywarfarin diffusion extracellular to periplasm
   R-8-Hydroxywarfarin [extracellular space] <=> R-8-Hydroxywarfarin [periplasm]

949. Salicin diffusion extracellular to periplasm
   Salicin [extracellular space] <=> Salicin [periplasm]

950. salicin transport via PEP:Pyr PTS, periplasmatic
   Phosphoenolpyruvate [cytosol] + Salicin [periplasm] => Pyruvate [cytosol] + Salicin 6-phosphate [cytosol]

951. D-glucitol diffusion extracellular to periplasm
   D-glucitol [extracellular space] <=> D-glucitol [periplasm]

952. D sorbitol transport via PEPPyr PTS, periplasmatic
   Phosphoenolpyruvate [cytosol] + D-glucitol [periplasm] => Pyruvate [cytosol] + D-Sorbitol 6-phosphate [cytosol]

953. beta-glucuronidase reaction product export Sb-611855 (Intermediate Of M3), periplasmatic
   Sb-611855 (Intermediate Of M3) [cytosol] => Sb-611855 (Intermediate Of M3) [periplasm]

954. Sb-611855 (Intermediate Of M3) diffusion extracellular to periplasm
   Sb-611855 (Intermediate Of M3) [extracellular space] <=> Sb-611855 (Intermediate Of M3) [periplasm]

955. beta-glucuronidase reaction product export Sb_Y (Intermediate Of M4), periplasmatic
   Sb_Y (Intermediate Of M4) [cytosol] => Sb_Y (Intermediate Of M4) [periplasm]

956. Sb_Y (Intermediate Of M4) diffusion extracellular to periplasm
   Sb_Y (Intermediate Of M4) [extracellular space] <=> Sb_Y (Intermediate Of M4) [periplasm]

957. SCH 488128 diffusion extracellular to periplasm
   SCH 488128 [extracellular space] <=> SCH 488128 [periplasm]

958. Glucuronate transport in via proton symport SCH 488128, periplasmatic
   proton [periplasm] + SCH 488128 [periplasm] => proton [cytosol] + SCH 488128 [cytosol]

959. SCH 57871 Glucuronide diffusion extracellular to periplasm
   SCH 57871 Glucuronide [extracellular space] <=> SCH 57871 Glucuronide [periplasm]

960. Glucuronate transport in via proton symport SCH 57871 Glucuronide, periplasmatic
   proton [periplasm] + SCH 57871 Glucuronide [periplasm] => proton [cytosol] + SCH 57871 Glucuronide [cytosol]

961. beta-glucuronidase reaction product export SCH 57871, periplasmatic
   SCH 57871 [cytosol] => SCH 57871 [periplasm]

962. SCH 57871 diffusion extracellular to periplasm
   SCH 57871 [extracellular space] <=> SCH 57871 [periplasm]

963. selenite diffusion extracellular to periplasm
   selenite [extracellular space] <=> selenite [periplasm]

964. selenate diffusion extracellular to periplasm
   selenate [extracellular space] <=> selenate [periplasm]

965. D-serine diffusion extracellular to periplasm
   D-serine [extracellular space] <=> D-serine [periplasm]

966. d_Serine transport via proton symport, periplasmatic
   proton [periplasm] + D-serine [periplasm] <=> proton [cytosol] + D-serine [cytosol]

967. L-serine diffusion extracellular to periplasm
   L-serine [extracellular space] <=> L-serine [periplasm]

968. Major Facilitator (Mfs) Tcdb:2.A.18.8.1, periplasmatic
   proton [periplasm] + L-serine [periplasm] => proton [cytosol] + L-serine [cytosol]

969. Major Facilitator (Mfs) Tcdb:2.A.1.44.1, periplasmatic
   L-serine [periplasm] <=> L-serine [cytosol]

970. Nw 1689 Acyl Glucuronide diffusion extracellular to periplasm
   Nw 1689 Acyl Glucuronide [extracellular space] <=> Nw 1689 Acyl Glucuronide [periplasm]

971. Glucuronate transport in via proton symport Nw 1689 Acyl Glucuronide, periplasmatic
   proton [periplasm] + Nw 1689 Acyl Glucuronide [periplasm] => proton [cytosol] + Nw 1689 Acyl Glucuronide [cytosol]

972. beta-glucuronidase reaction product export Nw 1689 (N-Dealkylated Safinamide), periplasmatic
   Nw 1689 (N-Dealkylated Safinamide) [cytosol] => Nw 1689 (N-Dealkylated Safinamide) [periplasm]

973. Nw 1689 (N-Dealkylated Safinamide) diffusion extracellular to periplasm
   Nw 1689 (N-Dealkylated Safinamide) [extracellular space] <=> Nw 1689 (N-Dealkylated Safinamide) [periplasm]

974. Sulfathiazole Glucuronide diffusion extracellular to periplasm
   Sulfathiazole Glucuronide [extracellular space] <=> Sulfathiazole Glucuronide [periplasm]

975. Glucuronate transport in via proton symport Sulfathiazole Glucuronide, periplasmatic
   proton [periplasm] + Sulfathiazole Glucuronide [periplasm] => proton [cytosol] + Sulfathiazole Glucuronide [cytosol]

976. beta-glucuronidase reaction product export Sulfathiazole, periplasmatic
   Sulfathiazole [cytosol] => Sulfathiazole [periplasm]

977. Sulfathiazole diffusion extracellular to periplasm
   Sulfathiazole [extracellular space] <=> Sulfathiazole [periplasm]

978. Siroheme diffusion extracellular to periplasm
   Siroheme [extracellular space] <=> Siroheme [periplasm]

979. Siroheme transport via ABC system, periplasmatic
   ATP [cytosol] + Water [cytosol] + Siroheme [periplasm] => ADP [cytosol] + proton [cytosol] + hydrogenphosphate [cytosol] + Siroheme [cytosol]

980. simvastatin-acyl-glucuronide diffusion extracellular to periplasm
   simvastatin-acyl-glucuronide [extracellular space] <=> simvastatin-acyl-glucuronide [periplasm]

981. Glucuronate transport in via proton symport simvastatin-acyl-glucuronide, periplasmatic
   proton [periplasm] + simvastatin-acyl-glucuronide [periplasm] => proton [cytosol] + simvastatin-acyl-glucuronide [cytosol]

982. 2-Sulfamoylacetylphenol Glucuronide diffusion extracellular to periplasm
   2-Sulfamoylacetylphenol Glucuronide [extracellular space] <=> 2-Sulfamoylacetylphenol Glucuronide [periplasm]

983. Glucuronate transport in via proton symport 2-Sulfamoylacetylphenol Glucuronide, periplasmatic
   proton [periplasm] + 2-Sulfamoylacetylphenol Glucuronide [periplasm] => proton [cytosol] + 2-Sulfamoylacetylphenol Glucuronide [cytosol]

984. beta-glucuronidase reaction product export 2-Sulfamoylacetylphenol, periplasmatic
   2-Sulfamoylacetylphenol [cytosol] => 2-Sulfamoylacetylphenol [periplasm]

985. 2-Sulfamoylacetylphenol diffusion extracellular to periplasm
   2-Sulfamoylacetylphenol [extracellular space] <=> 2-Sulfamoylacetylphenol [periplasm]

986. beta-glucuronidase reaction product export simvastatin dihydroxy acid form, periplasmatic
   simvastatin dihydroxy acid form [cytosol] => simvastatin dihydroxy acid form [periplasm]

987. simvastatin dihydroxy acid form diffusion extracellular to periplasm
   simvastatin dihydroxy acid form [extracellular space] <=> simvastatin dihydroxy acid form [periplasm]

988. SN38 glucuronide diffusion extracellular to periplasm
   SN38 glucuronide [extracellular space] <=> SN38 glucuronide [periplasm]

989. Glucuronate transport in via proton symport SN38 glucuronide, periplasmatic
   proton [periplasm] + SN38 glucuronide [periplasm] => proton [cytosol] + SN38 glucuronide [cytosol]

990. beta-glucuronidase reaction product export SN-38 (active metabolite of irinotecan), periplasmatic
   SN-38 [cytosol] => SN-38 [periplasm]

991. SN-38 diffusion extracellular to periplasm
   SN-38 [extracellular space] <=> SN-38 [periplasm]

992. sulfate diffusion extracellular to periplasm
   sulfate [extracellular space] <=> sulfate [periplasm]

993. sulfate transport in via proton symport, periplasmatic
   proton [periplasm] + sulfate [periplasm] <=> proton [cytosol] + sulfate [cytosol]

994. sulfate transport via ABC system, periplasmatic, EC 3.6.3.25
   ATP [cytosol] + Water [cytosol] + sulfate [periplasm] => ADP [cytosol] + proton [cytosol] + hydrogenphosphate [cytosol] + sulfate [cytosol]

995. Spermidine diffusion extracellular to periplasm
   Spermidine [extracellular space] <=> Spermidine [periplasm]

996. spermidine transport via ABC system, periplasmatic, EC 3.6.3.31
   ATP [cytosol] + Water [cytosol] + Spermidine [periplasm] => ADP [cytosol] + proton [cytosol] + hydrogenphosphate [cytosol] + Spermidine [cytosol]

997. Sulfinpyrazone Glucuronide diffusion extracellular to periplasm
   Sulfinpyrazone Glucuronide [extracellular space] <=> Sulfinpyrazone Glucuronide [periplasm]

998. Glucuronate transport in via proton symport Sulfinpyrazone Glucuronide, periplasmatic
   proton [periplasm] + Sulfinpyrazone Glucuronide [periplasm] => proton [cytosol] + Sulfinpyrazone Glucuronide [cytosol]

999. Sulfinpyrazone Sulfone Glucuronide diffusion extracellular to periplasm
   Sulfinpyrazone Sulfone Glucuronide [extracellular space] <=> Sulfinpyrazone Sulfone Glucuronide [periplasm]

1000. Glucuronate transport in via proton symport Sulfinpyrazone Sulfone Glucuronide, periplasmatic
   proton [periplasm] + Sulfinpyrazone Sulfone Glucuronide [periplasm] => proton [cytosol] + Sulfinpyrazone Sulfone Glucuronide [cytosol]

1001. beta-glucuronidase reaction product export Sulfinpyrazone Sulfone, periplasmatic
   Sulfinpyrazone Sulfone [cytosol] => Sulfinpyrazone Sulfone [periplasm]

1002. Sulfinpyrazone Sulfone diffusion extracellular to periplasm
   Sulfinpyrazone Sulfone [extracellular space] <=> Sulfinpyrazone Sulfone [periplasm]

1003. beta-glucuronidase reaction product export Sulfinpyrazone, periplasmatic
   Sulfinpyrazone [cytosol] => Sulfinpyrazone [periplasm]

1004. Sulfinpyrazone diffusion extracellular to periplasm
   Sulfinpyrazone [extracellular space] <=> Sulfinpyrazone [periplasm]

1005. Sitagliptin M3 (Ether Glucuronide Conjugate Of A Hydroxylated Derivative) diffusion extracellular to periplasm
   Sitagliptin M3 (Ether Glucuronide Conjugate Of A Hydroxylated Derivative) [extracellular space] <=> Sitagliptin M3 (Ether Glucuronide Conjugate Of A Hydroxylated Derivative) [periplasm]

1006. Glucuronate transport in via proton symport Sitagliptin M3 (Ether Glucuronide Conjugate Of A Hydroxylated Derivative), periplasm... <Preview truncated at 128 characters>
   proton [periplasm] + Sitagliptin M3 (Ether Glucuronide Conjugate Of A Hydroxylated Derivative) [periplasm] => proton [cytosol] + Sitagliptin M3 (Ether Glucuronide Conjugate Of A Hydroxylated Derivative) [cytosol]

1007. Sitagliptin M4 (N-Carbomyl Glucuronide Conjugate) diffusion extracellular to periplasm
   Sitagliptin M4 (N-Carbomyl Glucuronide Conjugate) [extracellular space] <=> Sitagliptin M4 (N-Carbomyl Glucuronide Conjugate) [periplasm]

1008. Glucuronate transport in via proton symport Sitagliptin M4 (N-Carbomyl Glucuronide Conjugate), periplasmatic
   proton [periplasm] + Sitagliptin M4 (N-Carbomyl Glucuronide Conjugate) [periplasm] => proton [cytosol] + Sitagliptin M4 (N-Carbomyl Glucuronide Conjugate) [cytosol]

1009. beta-glucuronidase reaction product export Sitagliptin, periplasmatic
   Sitagliptin [cytosol] => Sitagliptin [periplasm]

1010. Sitagliptin diffusion extracellular to periplasm
   Sitagliptin [extracellular space] <=> Sitagliptin [periplasm]

1011. Sucrose diffusion extracellular to periplasm
   Sucrose [extracellular space] <=> Sucrose [periplasm]

1012. sucrose transport via PEP:Pyr PTS, periplasmatic
   Phosphoenolpyruvate [cytosol] + Sucrose [periplasm] => Pyruvate [cytosol] + Sucrose 6-phosphate [cytosol]

1013. sulfoacetate diffusion extracellular to periplasm
   sulfoacetate [extracellular space] <=> sulfoacetate [periplasm]

1014. sulfoacetate transport via ABC system, periplasmatic
   ATP [cytosol] + Water [cytosol] + sulfoacetate [periplasm] => ADP [cytosol] + proton [cytosol] + hydrogenphosphate [cytosol] + sulfoacetate [cytosol]

1015. S-4-Hydroxywarfarin Glucuronate diffusion extracellular to periplasm
   S-4-Hydroxywarfarin Glucuronate [extracellular space] <=> S-4-Hydroxywarfarin Glucuronate [periplasm]

1016. Glucuronate transport in via proton symport S-4-Hydroxywarfarin Glucuronate, periplasmatic
   S-4-Hydroxywarfarin Glucuronate [periplasm] + proton [periplasm] => S-4-Hydroxywarfarin Glucuronate [cytosol] + proton [cytosol]

1017. beta-glucuronidase reaction product export S-4-Hydroxywarfarin, periplasmatic
   S-4-Hydroxywarfarin [cytosol] => S-4-Hydroxywarfarin [periplasm]

1018. S-4-Hydroxywarfarin diffusion extracellular to periplasm
   S-4-Hydroxywarfarin [extracellular space] <=> S-4-Hydroxywarfarin [periplasm]

1019. S-6-Hydroxywarfarin Glucuronate diffusion extracellular to periplasm
   S-6-Hydroxywarfarin Glucuronate [extracellular space] <=> S-6-Hydroxywarfarin Glucuronate [periplasm]

1020. Glucuronate transport in via proton symport S-6-Hydroxywarfarin Glucuronate, periplasmatic
   S-6-Hydroxywarfarin Glucuronate [periplasm] + proton [periplasm] => S-6-Hydroxywarfarin Glucuronate [cytosol] + proton [cytosol]

1021. beta-glucuronidase reaction product export S-6-Hydroxywarfarin, periplasmatic
   S-6-Hydroxywarfarin [cytosol] => S-6-Hydroxywarfarin [periplasm]

1022. S-6-Hydroxywarfarin diffusion extracellular to periplasm
   S-6-Hydroxywarfarin [extracellular space] <=> S-6-Hydroxywarfarin [periplasm]

1023. D-Tagaturonate diffusion extracellular to periplasm
   D-Tagaturonate [extracellular space] <=> D-Tagaturonate [periplasm]

1024. D-Tagaturonate transport via ABC system, periplasmatic
   ATP [cytosol] + Water [cytosol] + D-Tagaturonate [periplasm] => ADP [cytosol] + proton [cytosol] + hydrogenphosphate [cytosol] + D-Tagaturonate [cytosol]

1025. N-(2-Methyl-3-Chlorophenyl)-Anthranilic Acid diffusion extracellular to periplasm
   N-(2-Methyl-3-Chlorophenyl)-Anthranilic Acid [extracellular space] <=> N-(2-Methyl-3-Chlorophenyl)-Anthranilic Acid [periplasm]

1026. Glucuronate transport in via proton symport N-(2-Methyl-3-Chlorophenyl)-Anthranilic Acid, periplasmatic
   proton [periplasm] + N-(2-Methyl-3-Chlorophenyl)-Anthranilic Acid [periplasm] => proton [cytosol] + N-(2-Methyl-3-Chlorophenyl)-Anthranilic Acid [cytosol]

1027. Taurine diffusion extracellular to periplasm
   Taurine [extracellular space] <=> Taurine [periplasm]

1028. taurine transport via ABC system, periplasmatic, EC 3.6.3.36
   ATP [cytosol] + Water [cytosol] + Taurine [periplasm] => ADP [cytosol] + proton [cytosol] + hydrogenphosphate [cytosol] + Taurine [cytosol]

1029. Taurocholate diffusion extracellular to periplasm
   taurocholate [extracellular space] <=> taurocholate [periplasm]

1030. taurochenodeoxycholate diffusion extracellular to periplasm
   taurochenodeoxycholate [extracellular space] <=> taurochenodeoxycholate [periplasm]

1031. Taurodeoxycholic acid diffusion extracellular to periplasm
   Taurodeoxycholic acid [extracellular space] <=> Taurodeoxycholic acid [periplasm]

1032. Troglitazone Glucuronide diffusion extracellular to periplasm
   Troglitazone Glucuronide [extracellular space] <=> Troglitazone Glucuronide [periplasm]

1033. Glucuronate transport in via proton symport Troglitazone Glucuronide, periplasmatic
   proton [periplasm] + Troglitazone Glucuronide [periplasm] => proton [cytosol] + Troglitazone Glucuronide [cytosol]

1034. beta-glucuronidase reaction product export Troglitazone, periplasmatic
   Troglitazone [cytosol] => Troglitazone [periplasm]

1035. Troglitazone diffusion extracellular to periplasm
   Troglitazone [extracellular space] <=> Troglitazone [periplasm]

1036. Tetrahydrofolate secretion, periplasmatic
   5,6,7,8-Tetrahydrofolate [cytosol] => 5,6,7,8-Tetrahydrofolate [periplasm]

1037. 5,6,7,8-Tetrahydrofolate diffusion extracellular to periplasm
   5,6,7,8-Tetrahydrofolate [extracellular space] <=> 5,6,7,8-Tetrahydrofolate [periplasm]

1038. Thiamin diffusion extracellular to periplasm
   Thiamin [extracellular space] <=> Thiamin [periplasm]

1039. thiamine transport via ABC system, periplasmatic
   ATP [cytosol] + Water [cytosol] + Thiamin [periplasm] => ADP [cytosol] + proton [cytosol] + hydrogenphosphate [cytosol] + Thiamin [cytosol]

1040. Thiamine export via diffusion, periplasmatic
   Thiamin [cytosol] => Thiamin [periplasm]

1041. L-threonine diffusion extracellular to periplasm
   L-threonine [extracellular space] <=> L-threonine [periplasm]

1042. L-threonine reversible transport via proton symport, periplasmatic
   proton [periplasm] + L-threonine [periplasm] <=> proton [cytosol] + L-threonine [cytosol]

1043. beta-glucuronidase reaction product export thiomethyl-sulphoxide-conjugate-acetaminophen, periplasmatic
   thiomethyl-sulphoxide-conjugate-acetaminophen [cytosol] => thiomethyl-sulphoxide-conjugate-acetaminophen [periplasm]

1044. thiomethyl-sulphoxide-conjugate-acetaminophen diffusion extracellular to periplasm
   thiomethyl-sulphoxide-conjugate-acetaminophen [extracellular space] <=> thiomethyl-sulphoxide-conjugate-acetaminophen [periplasm]

1045. Thymidine diffusion extracellular to periplasm
   Thymidine [extracellular space] <=> Thymidine [periplasm]

1046. Thymidine Transport in via Proton Symport Reversible, periplasmatic
   proton [periplasm] + Thymidine [periplasm] <=> proton [cytosol] + Thymidine [cytosol]

1047. Thymidine Transport in via Sodium Symport, periplasmatic
   Sodium [periplasm] + Thymidine [periplasm] => Sodium [cytosol] + Thymidine [cytosol]

1048. beta-glucuronidase reaction product export Tolfenamic Acid 1A, periplasmatic
   Tolfenamic Acid 1A [cytosol] => Tolfenamic Acid 1A [periplasm]

1049. Tolfenamic Acid 1A diffusion extracellular to periplasm
   Tolfenamic Acid 1A [extracellular space] <=> Tolfenamic Acid 1A [periplasm]

1050. beta-glucuronidase reaction product export Tolfenamic Acid 1B, periplasmatic
   Tolfenamic Acid 1B [cytosol] => Tolfenamic Acid 1B [periplasm]

1051. Tolfenamic Acid 1B diffusion extracellular to periplasm
   Tolfenamic Acid 1B [extracellular space] <=> Tolfenamic Acid 1B [periplasm]

1052. beta-glucuronidase reaction product export Tolfenamic Acid 1X, periplasmatic
   Tolfenamic Acid 1X [cytosol] => Tolfenamic Acid 1X [periplasm]

1053. Tolfenamic Acid 1X diffusion extracellular to periplasm
   Tolfenamic Acid 1X [extracellular space] <=> Tolfenamic Acid 1X [periplasm]

1054. beta-glucuronidase reaction product export Tolfenamic Acid 2A, periplasmatic
   Tolfenamic Acid 2A [cytosol] => Tolfenamic Acid 2A [periplasm]

1055. Tolfenamic Acid 2A diffusion extracellular to periplasm
   Tolfenamic Acid 2A [extracellular space] <=> Tolfenamic Acid 2A [periplasm]

1056. beta-glucuronidase reaction product export Tolfenamic Acid 2, periplasmatic
   Tolfenamic Acid 2 [cytosol] => Tolfenamic Acid 2 [periplasm]

1057. Tolfenamic Acid 2 diffusion extracellular to periplasm
   Tolfenamic Acid 2 [extracellular space] <=> Tolfenamic Acid 2 [periplasm]

1058. beta-glucuronidase reaction product export Tolfenamic Acid 3, periplasmatic
   Tolfenamic Acid 3 [cytosol] => Tolfenamic Acid 3 [periplasm]

1059. Tolfenamic Acid 3 diffusion extracellular to periplasm
   Tolfenamic Acid 3 [extracellular space] <=> Tolfenamic Acid 3 [periplasm]

1060. beta-glucuronidase reaction product export Tolfenamic Acid 4, periplasmatic
   Tolfenamic Acid 4 [cytosol] => Tolfenamic Acid 4 [periplasm]

1061. Tolfenamic Acid 4 diffusion extracellular to periplasm
   Tolfenamic Acid 4 [extracellular space] <=> Tolfenamic Acid 4 [periplasm]

1062. N-(2-Hydroxymethyl-3-Chlorophenyl)-Anthranilic Acid  diffusion extracellular to periplasm
   N-(2-Hydroxymethyl-3-Chlorophenyl)-Anthranilic Acid [extracellular space] <=> N-(2-Hydroxymethyl-3-Chlorophenyl)-Anthranilic Acid [periplasm]

1063. Glucuronate transport in via proton symport N-(2-Hydroxymethyl-3-Chlorophenyl)-Anthranilic Acid, periplasmatic
   proton [periplasm] + N-(2-Hydroxymethyl-3-Chlorophenyl)-Anthranilic Acid [periplasm] => proton [cytosol] + N-(2-Hydroxymethyl-3-Chlorophenyl)-Anthranilic Acid [cytosol]

1064. N-(2-Hydroxymethyl-3-Chloro-4-Hydroxyphenyl)-Anthranilic Acid  diffusion extracellular to periplasm
   N-(2-Hydroxymethyl-3-Chloro-4-Hydroxyphenyl)-Anthranilic Acid [extracellular space] <=> N-(2-Hydroxymethyl-3-Chloro-4-Hydroxyphenyl)-Anthranilic Acid [periplasm]

1065. Glucuronate transport in via proton symport N-(2-Hydroxymethyl-3-Chloro-4-Hydroxyphenyl)-Anthranilic Acid, periplasmatic
   proton [periplasm] + N-(2-Hydroxymethyl-3-Chloro-4-Hydroxyphenyl)-Anthranilic Acid [periplasm] => proton [cytosol] + N-(2-Hydroxymethyl-3-Chloro-4-Hydroxyphenyl)-Anthranilic Acid [cytosol]

1066. N-(2-Formyl-3-Chlorophenyl) Anthranilic Acid  diffusion extracellular to periplasm
   N-(2-Formyl-3-Chlorophenyl) Anthranilic Acid [extracellular space] <=> N-(2-Formyl-3-Chlorophenyl) Anthranilic Acid [periplasm]

1067. Glucuronate transport in via proton symport N-(2-Formyl-3-Chlorophenyl) Anthranilic Acid, periplasmatic
   proton [periplasm] + N-(2-Formyl-3-Chlorophenyl) Anthranilic Acid [periplasm] => proton [cytosol] + N-(2-Formyl-3-Chlorophenyl) Anthranilic Acid [cytosol]

1068. Tolfenamic Acid M4A diffusion extracellular to periplasm
   Tolfenamic Acid M4A [extracellular space] <=> Tolfenamic Acid M4A [periplasm]

1069. Glucuronate transport in via proton symport Tolfenamic Acid M4A, periplasmatic
   proton [periplasm] + Tolfenamic Acid M4A [periplasm] => proton [cytosol] + Tolfenamic Acid M4A [cytosol]

1070. N-(2-Methyl-3- Chloro-4-Hydroxyphenyl)-Anthranilic Acid  diffusion extracellular to periplasm
   N-(2-Methyl-3- Chloro-4-Hydroxyphenyl)-Anthranilic Acid [extracellular space] <=> N-(2-Methyl-3- Chloro-4-Hydroxyphenyl)-Anthranilic Acid [periplasm]

1071. Glucuronate transport in via proton symport N-(2-Methyl-3- Chloro-4-Hydroxyphenyl)-Anthranilic Acid, periplasmatic
   proton [periplasm] + N-(2-Methyl-3- Chloro-4-Hydroxyphenyl)-Anthranilic Acid [periplasm] => proton [cytosol] + N-(2-Methyl-3- Chloro-4-Hydroxyphenyl)-Anthranilic Acid [cytosol]

1072. Tolfenamic Acid M5A diffusion extracellular to periplasm
   Tolfenamic Acid M5A [extracellular space] <=> Tolfenamic Acid M5A [periplasm]

1073. Glucuronate transport in via proton symport Tolfenamic Acid M5A, periplasmatic
   proton [periplasm] + Tolfenamic Acid M5A [periplasm] => proton [cytosol] + Tolfenamic Acid M5A [cytosol]

1074. Tolfenamic Acid M5B diffusion extracellular to periplasm
   Tolfenamic Acid M5B [extracellular space] <=> Tolfenamic Acid M5B [periplasm]

1075. Glucuronate transport in via proton symport Tolfenamic Acid M5B, periplasmatic
   proton [periplasm] + Tolfenamic Acid M5B [periplasm] => proton [cytosol] + Tolfenamic Acid M5B [cytosol]

1076. N-(2-Methyl-3-Chloro-5-Hydroxyphenyl)-Anthranilic Acid  diffusion extracellular to periplasm
   N-(2-Methyl-3-Chloro-5-Hydroxyphenyl)-Anthranilic Acid [extracellular space] <=> N-(2-Methyl-3-Chloro-5-Hydroxyphenyl)-Anthranilic Acid [periplasm]

1077. Glucuronate transport in via proton symport N-(2-Methyl-3-Chloro-5-Hydroxyphenyl)-Anthranilic Acid, periplasmatic
   proton [periplasm] + N-(2-Methyl-3-Chloro-5-Hydroxyphenyl)-Anthranilic Acid [periplasm] => proton [cytosol] + N-(2-Methyl-3-Chloro-5-Hydroxyphenyl)-Anthranilic Acid [cytosol]

1078. beta-glucuronidase reaction product export N-(2-Methyl-3-Chloro-5-Hydroxyphenyl)-Anthranilic Acid, periplasmatic
   N-(2-Methyl-3-Chloro-5-Hydroxyphenyl)-Anthranilic Acid [cytosol] => N-(2-Methyl-3-Chloro-5-Hydroxyphenyl)-Anthranilic Acid [periplasm]

1079. N-(2-Carboxy-3-Chlorophenyl)-Anthranilic Acid  diffusion extracellular to periplasm
   N-(2-Carboxy-3-Chlorophenyl)-Anthranilic Acid [extracellular space] <=> N-(2-Carboxy-3-Chlorophenyl)-Anthranilic Acid [periplasm]

1080. Glucuronate transport in via proton symport N-(2-Carboxy-3-Chlorophenyl)-Anthranilic Acid, periplasmatic
   proton [periplasm] + N-(2-Carboxy-3-Chlorophenyl)-Anthranilic Acid [periplasm] => proton [cytosol] + N-(2-Carboxy-3-Chlorophenyl)-Anthranilic Acid [cytosol]

1081. N-(2-Methyl-3-Chloro-4-Metoxyphenyl)-Anthranilic Acid  diffusion extracellular to periplasm
   N-(2-Methyl-3-Chloro-4-Metoxyphenyl)-Anthranilic Acid [extracellular space] <=> N-(2-Methyl-3-Chloro-4-Metoxyphenyl)-Anthranilic Acid [periplasm]

1082. Glucuronate transport in via proton symport N-(2-Methyl-3-Chloro-4-Metoxyphenyl)-Anthranilic Acid, periplasmatic
   proton [periplasm] + N-(2-Methyl-3-Chloro-4-Metoxyphenyl)-Anthranilic Acid [periplasm] => proton [cytosol] + N-(2-Methyl-3-Chloro-4-Metoxyphenyl)-Anthranilic Acid [cytosol]

1083. beta-glucuronidase reaction product export Tolfenamic Acid, periplasmatic
   Tolfenamic Acid [cytosol] => Tolfenamic Acid [periplasm]

1084. Tolfenamic Acid diffusion extracellular to periplasm
   Tolfenamic Acid [extracellular space] <=> Tolfenamic Acid [periplasm]

1085. Telmisartan Glucuronide diffusion extracellular to periplasm
   Telmisartan Glucuronide [extracellular space] <=> Telmisartan Glucuronide [periplasm]

1086. Glucuronate transport in via proton symport Telmisartan Glucuronide, periplasmatic
   proton [periplasm] + Telmisartan Glucuronide [periplasm] => proton [cytosol] + Telmisartan Glucuronide [cytosol]

1087. beta-glucuronidase reaction product export Telmisartan, periplasmatic
   Telmisartan [cytosol] => Telmisartan [periplasm]

1088. Telmisartan diffusion extracellular to periplasm
   Telmisartan [extracellular space] <=> Telmisartan [periplasm]

1089. beta-glucuronidase reaction product export thiomethyl-conjugate-acetaminophen, periplasmatic
   thiomethyl-conjugate-acetaminophen [cytosol] => thiomethyl-conjugate-acetaminophen [periplasm]

1090. thiomethyl-conjugate-acetaminophen diffusion extracellular to periplasm
   thiomethyl-conjugate-acetaminophen [extracellular space] <=> thiomethyl-conjugate-acetaminophen [periplasm]

1091. Trimethylamine N-oxide diffusion extracellular to periplasm
   Trimethylamine N-oxide [extracellular space] <=> Trimethylamine N-oxide [periplasm]

1092. trimethylamine diffusion extracellular to periplasm
   trimethylamine [extracellular space] <=> trimethylamine [periplasm]

1093. Tolcapone N-Acetyl Amino Glucuronide diffusion extracellular to periplasm
   Tolcapone N-Acetyl Amino Glucuronide [extracellular space] <=> Tolcapone N-Acetyl Amino Glucuronide [periplasm]

1094. Glucuronate transport in via proton symport Tolcapone N-Acetyl Amino Glucuronide, periplasmatic
   proton [periplasm] + Tolcapone N-Acetyl Amino Glucuronide [periplasm] => proton [cytosol] + Tolcapone N-Acetyl Amino Glucuronide [cytosol]

1095. beta-glucuronidase reaction product export Tolcapone N-Acetyl Amino Metabolite, periplasmatic
   Tolcapone N-Acetyl Amino Metabolite [cytosol] => Tolcapone N-Acetyl Amino Metabolite [periplasm]

1096. Tolcapone N-Acetyl Amino Metabolite diffusion extracellular to periplasm
   Tolcapone N-Acetyl Amino Metabolite [extracellular space] <=> Tolcapone N-Acetyl Amino Metabolite [periplasm]

1097. Tolcapone Amine Glucuronide diffusion extracellular to periplasm
   Tolcapone Amine Glucuronide [extracellular space] <=> Tolcapone Amine Glucuronide [periplasm]

1098. Glucuronate transport in via proton symport Tolcapone Amine Glucuronide, periplasmatic
   proton [periplasm] + Tolcapone Amine Glucuronide [periplasm] => proton [cytosol] + Tolcapone Amine Glucuronide [cytosol]

1099. beta-glucuronidase reaction product export Tolcapone Amine Derivative, periplasmatic
   Tolcapone Amine Derivative [cytosol] => Tolcapone Amine Derivative [periplasm]

1100. Tolcapone Amine Derivative diffusion extracellular to periplasm
   Tolcapone Amine Derivative [extracellular space] <=> Tolcapone Amine Derivative [periplasm]

1101. Tolcapone 3-Beta-D-Glucuronide diffusion extracellular to periplasm
   Tolcapone 3-Beta-D-Glucuronide [extracellular space] <=> Tolcapone 3-Beta-D-Glucuronide [periplasm]

1102. Glucuronate transport in via proton symport Tolcapone 3-Beta-D-Glucuronide, periplasmatic
   proton [periplasm] + Tolcapone 3-Beta-D-Glucuronide [periplasm] => proton [cytosol] + Tolcapone 3-Beta-D-Glucuronide [cytosol]

1103. beta-glucuronidase reaction product export Tolcapone?Ñ?è, periplasmatic
   Tolcapone [cytosol] => Tolcapone [periplasm]

1104. Tolcapone?Ñ?è diffusion extracellular to periplasm
   Tolcapone [extracellular space] <=> Tolcapone [periplasm]

1105. beta-glucuronidase reaction product export Tempol Hydroxylamine, periplasmatic
   Tempol Hydroxylamine [cytosol] => Tempol Hydroxylamine [periplasm]

1106. Tempol Hydroxylamine diffusion extracellular to periplasm
   Tempol Hydroxylamine [extracellular space] <=> Tempol Hydroxylamine [periplasm]

1107. Tempol 1-O-Glucuronide And 4-O-Glucoside diffusion extracellular to periplasm
   Tempol 1-O-Glucuronide And 4-O-Glucoside [extracellular space] <=> Tempol 1-O-Glucuronide And 4-O-Glucoside [periplasm]

1108. Glucuronate transport in via proton symport Tempol 1-O-Glucuronide And 4-O-Glucoside, periplasmatic
   proton [periplasm] + Tempol 1-O-Glucuronide And 4-O-Glucoside [periplasm] => proton [cytosol] + Tempol 1-O-Glucuronide And 4-O-Glucoside [cytosol]

1109. Tempol 4-O-Glucuronide diffusion extracellular to periplasm
   Tempol 4-O-Glucuronide [extracellular space] <=> Tempol 4-O-Glucuronide [periplasm]

1110. Glucuronate transport in via proton symport Tempol 4-O-Glucuronide, periplasmatic
   proton [periplasm] + Tempol 4-O-Glucuronide [periplasm] => proton [cytosol] + Tempol 4-O-Glucuronide [cytosol]

1111. beta-glucuronidase reaction product export Tempol 4-O-Glucoside, periplasmatic
   Tempol 4-O-Glucoside [cytosol] => Tempol 4-O-Glucoside [periplasm]

1112. Tempol 4-O-Glucoside diffusion extracellular to periplasm
   Tempol 4-O-Glucoside [extracellular space] <=> Tempol 4-O-Glucoside [periplasm]

1113. Trehalose diffusion extracellular to periplasm
   Trehalose [extracellular space] <=> Trehalose [periplasm]

1114. trehalose transport via PEP:Pyr PTS, periplasmatic, EC 2.7.1.69
   Phosphoenolpyruvate [cytosol] + Trehalose [periplasm] => Pyruvate [cytosol] + alpha,alpha-Trehalose 6-phosphate [cytosol]

1115. L-tryptophan diffusion extracellular to periplasm
   L-tryptophan [extracellular space] <=> L-tryptophan [periplasm]

1116. L-tryptophan reversible transport via proton symport, periplasmatic
   proton [periplasm] + L-tryptophan [periplasm] <=> proton [cytosol] + L-tryptophan [cytosol]

1117. thiomethyl-sulphoxide-acetaminophen-glucuronide diffusion extracellular to periplasm
   thiomethyl-sulphoxide-acetaminophen-glucuronide [extracellular space] <=> thiomethyl-sulphoxide-acetaminophen-glucuronide [periplasm]

1118. Glucuronate transport in via proton symport thiomethyl-sulphoxide-acetaminophen-glucuronide, periplasmatic
   proton [periplasm] + thiomethyl-sulphoxide-acetaminophen-glucuronide [periplasm] => proton [cytosol] + thiomethyl-sulphoxide-acetaminophen-glucuronide [cytosol]

1119. thiosulfate(2-) diffusion extracellular to periplasm
   thiosulfate(2-) [extracellular space] <=> thiosulfate(2-) [periplasm]

1120. thiosulfate transport via ABC system, periplasmatic, EC 3.6.3.25
   ATP [cytosol] + Water [cytosol] + thiosulfate(2-) [periplasm] => ADP [cytosol] + proton [cytosol] + hydrogenphosphate [cytosol] + thiosulfate(2-) [cytosol]

1121. tetradecanoate (n-C14:0) diffusion extracellular to periplasm
   tetradecanoate (n-C14:0) [extracellular space] <=> tetradecanoate (n-C14:0) [periplasm]

1122. Tetradecanoate transport via proton symport, periplasmatic
   proton [periplasm] + tetradecanoate (n-C14:0) [periplasm] => proton [cytosol] + tetradecanoate (n-C14:0) [cytosol]

1123. L-tyrosine diffusion extracellular to periplasm
   L-tyrosine [extracellular space] <=> L-tyrosine [periplasm]

1124. L-tyrosine reversible transport via proton symport, periplasmatic
   proton [periplasm] + L-tyrosine [periplasm] <=> proton [cytosol] + L-tyrosine [cytosol]

1125. uracil diffusion extracellular to periplasm
   uracil [extracellular space] <=> uracil [periplasm]

1126. uracil transport in via proton symport, periplasmatic
   proton [periplasm] + uracil [periplasm] => proton [cytosol] + uracil [cytosol]

1127. Uridine diffusion extracellular to periplasm
   Uridine [extracellular space] <=> Uridine [periplasm]

1128. Uridine Transport in via Proton Symport Reversible, periplasmatic
   proton [periplasm] + Uridine [periplasm] <=> proton [cytosol] + Uridine [cytosol]

1129. Uridine Transport in via Sodium Symport, periplasmatic
   Sodium [periplasm] + Uridine [periplasm] => Sodium [cytosol] + Uridine [cytosol]

1130. L-valine diffusion extracellular to periplasm
   L-valine [extracellular space] <=> L-valine [periplasm]

1131. L-valine transport via ABC system, periplasmatic
   ATP [cytosol] + Water [cytosol] + L-valine [periplasm] => ADP [cytosol] + proton [cytosol] + hydrogenphosphate [cytosol] + L-valine [cytosol]

1132. L-valine reversible transport via proton symport, periplasmatic
   proton [periplasm] + L-valine [periplasm] <=> proton [cytosol] + L-valine [cytosol]

1133. Xanthine diffusion extracellular to periplasm
   Xanthine [extracellular space] <=> Xanthine [periplasm]

1134. xanthine transport in via proton symport, periplasmatic
   proton [periplasm] + Xanthine [periplasm] => proton [cytosol] + Xanthine [cytosol]

1135. aldehydo-D-xylose diffusion extracellular to periplasm
   aldehydo-D-xylose [extracellular space] <=> aldehydo-D-xylose [periplasm]

1136. D-xylose transport via ABC system, periplasmatic
   ATP [cytosol] + Water [cytosol] + aldehydo-D-xylose [periplasm] => ADP [cytosol] + proton [cytosol] + hydrogenphosphate [cytosol] + aldehydo-D-xylose [cytosol]

1137. D-Xylose Reversible Transport, periplasmatic
   aldehydo-D-xylose [periplasm] <=> aldehydo-D-xylose [cytosol]

1138. Zinc diffusion extracellular to periplasm
   Zinc [extracellular space] <=> Zinc [periplasm]

1139. zinc transport via ABC system, periplasmatic, EC 3.6.3.5
   ATP [cytosol] + Water [cytosol] + Zinc [periplasm] => ADP [cytosol] + proton [cytosol] + hydrogenphosphate [cytosol] + Zinc [cytosol]